One subsystem of AGORA2 Clostridioides difficile QCD 37x79, a genome-scale metabolic model of Clostridioides difficile QCD 37x79, version 2.01: 13 reactions and 16 genes.

1. Formate Dehydrogenase, EC 1.2.1.2
   Formate + NAD+ => CO2 + NADH  (cytosol)
   Genes: AEC_RS0205490 or AEC_RS0218250

2. Formamide hydro-lyase
   Formamide <=> hydrogen cyanide + H2O  (cytosol)
   Genes: AEC_RS0216395 or AEC_RS0216400 or AEC_RS0216040

3. Glycolate oxidase, EC 1.1.3.15
   glycolate + O2 => glyoxylate + Hydrogen peroxide  (cytosol)
   Genes: unknown gene and AEC_RS02000000220890

4. Glyoxylate Oxidase
   glyoxylate + H2O + NAD+ => 2 H+ + NADH + oxalate(2-)  (cytosol)
   Genes: AEC_RS0212655 or WP_009893523.1

5. Glyoxylate:NADP+ oxidoreductase (CoA-oxalylating)
   CoA + glyoxylate + NADP+ <=> NADPH + oxalyl-CoA  (cytosol)
   Genes: WP_009892781.1 or WP_012816254.1

6. Glycolate oxidase, EC 1.1.3.15
   glycolate + Ubiquinone-8 => glyoxylate + Ubiquinol-8  (cytosol)
   Genes: AEC_RS02000000220890 and unknown genes

7. Glycolate oxidase, EC 1.1.3.15
   glycolate + Menaquinone 8 => glyoxylate + Menaquinol 8  (cytosol)
   Genes: unknown genes and AEC_RS02000000220890

8. Glycolate oxidase, EC 1.1.3.15
   2-Demethylmenaquinone 8 + glycolate => 2-Demethylmenaquinol 8 + glyoxylate  (cytosol)
   Genes: unknown genes and AEC_RS02000000220890

9. lacaldehyde reductase (S-propane-1,2-diol forming), EC 1.1.1.77
   H+ + (S)-lactaldehyde + NADH <=> (S)-propane-1,2-diol + NAD+  (cytosol)
   Genes: WP_009891310.1 or WP_009891310.1

10. L(+)-tartrate dehydratase, EC 4.2.1.32
   L-tartrate => H2O + Oxaloacetate  (cytosol)
   Genes: AEC_RS0206305 or AEC_RS0206300

11. tartronate semialdehyde reductase irreversible
   2-Hydroxy-3-oxopropanoate + H+ + NADH => D-glycerate + NAD+  (cytosol)
   Genes: (AEC_RS0215690 or WP_009891083.1) or (WP_009891083.1 or AEC_RS0215690)

12. Glycerate Kinase, EC 2.7.1.165, 2.7.1.31
   ATP + D-glycerate => D-Glycerate 2-phosphate + ADP + H+  (cytosol)
   Genes: AEC_RS0208055

13. tartronate semialdehyde reductase, NADP, EC 1.1.1.60
   2-Hydroxy-3-oxopropanoate + H+ + NADPH <=> D-glycerate + NADP+  (cytosol)
   Genes: (WP_009891083.1 or AEC_RS0215690) or (WP_009891083.1 or AEC_RS0215690)

Genes: AEC_RS0205490, AEC_RS0218250, AEC_RS0216395, AEC_RS0216400, AEC_RS0216040, AEC_RS0212655, WP_009893523.1, WP_009892781.1, WP_012816254.1, AEC_RS0208055, AEC_RS02000000220890, WP_009891310.1, AEC_RS0206305, AEC_RS0206300, AEC_RS0215690, WP_009891083.1

Subsystem: Glyoxylate and dicarboxylate metabolism